# Phospholipid Biosynthesis CL(16:1(9Z)/16:0/19:0cycw7/16:0) (SMP0121830, PW123138)

Organism: Pseudomonas aeruginosa
Category: Metabolite Pathway / Metabolic
Propagated by homology from SMP0001520

## Summary
Phospholipids are membrane components in P. aeruginosa. All phospholipids contain sn-glycerol-3-phosphate esterified with fatty acids at the sn-1 and sn-2 positions. The reaction starts from a glycerone phosphate (dihydroxyacetone phosphate) produced in glycolysis. The glycerone phosphate is transformed into an sn-glycerol 3-phosphate (glycerol 3 phosphate) by NADPH-driven glycerol-3-phosphate dehydrogenase. sn-Glycerol 3-phosphate is transformed to a 1-acyl-sn-glycerol 3-phosphate (lysophosphatidic acid). This can be achieved by an sn-glycerol-3-phosphate acyltransferase that interacts either with a long-chain acyl-CoA or with an acyl-[acp]. The 1-acyl-sn-glycerol 3-phosphate is transformed into a 1,2-diacyl-sn-glycerol 3-phosphate (phosphatidic acid) through a 1-acylglycerol-3-phosphate O-acyltransferase. This compound is then converted into a CPD-diacylglycerol through a CTP phosphatidate cytididyltransferase. CPD-diacylglycerol can be transformed either into an L-1-phosphatidylserine or an L-1-phosphatidylglycerol-phosphate through a phosphatidylserine synthase or a phosphatidylglycerophosphate synthase, respectively. The L-1-phosphatidylserine transforms into L-1-phosphatidylethanolamine through a phosphatidylserine decarboxylase. On the other hand, L-1-phosphatidylglycerol-phosphate gets transformed into an L-1-phosphatidyl-glycerol through a phosphatidylglycerophosphatase. These 2 products combine to produce a cardiolipin and an ethanolamine. The L-1 phosphatidyl-glycerol can also interact with cardiolipin synthase resulting in a glycerol and a cardiolipin.

## Steps
1. Dihydroxyacetone phosphate + Hydrogen Ion + NADPH => NADP + Glycerol 3-phosphate; catalyst: glycerol-3-phosphate dehydrogenase (aerobic); EC 1.1.1.94
2. Palmitoleyl-CoA + Glycerol 3-phosphate => Coenzyme A + LPA(16:1(9Z)/0:0); catalyst: Glycerol-3-phosphate acyltransferase (plsB)
3. LPA(16:1(9Z)/0:0) + Palmityl-CoA => Coenzyme A + PA(16:1(9Z)/16:0)
4. Cytidine triphosphate + Hydrogen Ion + PA(16:1(9Z)/16:0) => CDP-DG(16:1(9Z)/16:0) + Pyrophosphate
5. L-Serine + CDP-DG(16:1(9Z)/16:0) => Cytidine monophosphate + Hydrogen Ion + PS(16:1(9Z)/16:0)
6. Hydrogen Ion + PS(16:1(9Z)/16:0) => PE(16:1(9Z)/16:0) + Carbon dioxide; catalyst: Phosphatidylserine decarboxylase proenzyme (psd)
7. LPA(16:1(9Z)/0:0) + acyl-[acp] => a holo-[acyl-carrier protein] + PA(16:1(9Z)/16:0); EC 2.3.1.51
8. acyl-[acp] + Glycerol 3-phosphate => a holo-[acyl-carrier protein] + LPA(16:1(9Z)/0:0); catalyst: Glycerol-3-phosphate acyltransferase (plsB); EC 2.3.1.15
9. CDP-DG(19:0cycw7/16:0) + Glycerol 3-phosphate => Cytidine monophosphate + Hydrogen Ion + PGP(19:0cycw7/16:0); EC 2.7.8.5
10. Water + PGP(19:0cycw7/16:0) => PG(19:0cycw7/16:0) + Phosphate; catalyst: phosphatidylglycerophosphatase
11. PG(19:0cycw7/16:0) + PG(16:1(9Z)/16:0) => Glycerol + CL(16:1(9Z)/16:0/19:0cycw7/16:0); catalyst: cardiolipin synthase (clsA); EC 2.7.8.-
12. PE(16:1(9Z)/16:0) + PG(19:0cycw7/16:0) => Ethanolamine + CL(16:1(9Z)/16:0/19:0cycw7/16:0)

## Linked pathways
Glycolysis and Pyruvate Dehydrogenase (SMP0000807) via Dihydroxyacetone phosphate

## Proteins
Cardiolipin synthase A (clsA, B7V5T6); acyl-[acp]; Phosphatidylserine decarboxylase proenzyme (psd, A6VD70); Glycerol-3-phosphate acyltransferase (plsB, B7V2U0)

## Metabolites
CDP-DG(16:1(9Z)/16:0); CDP-DG(19:0cycw7/16:0); CL(16:1(9Z)/16:0/19:0cycw7/16:0); Carbon dioxide; Coenzyme A; Cytidine monophosphate; Cytidine triphosphate; Dihydroxyacetone phosphate; Ethanolamine; Glycerol; Glycerol 3-phosphate; Hydrogen Ion; L-Serine; LPA(16:1(9Z)/0:0); NADP; NADPH; PA(16:1(9Z)/16:0); PE(16:1(9Z)/16:0); PG(16:1(9Z)/16:0); PG(19:0cycw7/16:0); PGP(19:0cycw7/16:0); PS(16:1(9Z)/16:0); Palmitoleyl-CoA; Palmityl-CoA; Phosphate; Pyrophosphate; Water; a holo-[acyl-carrier protein]

## References
PMID 17038190, PMID 28767643, PMID 8654980, PMID 10984043, PMID 19047519